Path2Models BMID000000142318: Reactions with no subsystem
Organism: Staphylococcus lugdunensis (strain N920143)
21 reactions and 43 genes.

1. succinate:acceptor oxidoreductase, EC 1.3.99.1
   AH2 + fumarate(2-) ⇌ succinate(2-) + an oxidized electron acceptor  (intracellular)
   Genes: SLUG_02230 or SLUG_17290 or SLUG_17300 or SLUG_17310

2. O3-acetyl-L-serine:thiosulfate 2-amino-2-carboxyethyltransferase (reducing, L-cysteine-forming), EC 2.5.1.47, 2.5.1.49, 4.2.99.8
   H(+) + thioredoxin + trioxidosulfanidosulfate(1-) + O-acetyl-L-serine zwitterion ⇌ thioredoxin disulfide + acetate + L-cysteine zwitterion + HSO(3)(-)  (intracellular)
   Genes: SLUG_22950 or SLUG_23520 or SLUG_05230

3. citrate oxaloacetate-lyase (forming acetate from the pro-S carboxymethyl group of citrate), EC 4.1.3.6
   citrate ⇌ acetate + oxaloacetate  (intracellular)
   Genes: SLUG_12320

4. methanol:hydrogen-peroxide oxidoreductase, EC 1.11.1.21, 1.11.1.6, 1.11.1.7
   2 H2O + formaldehyde ⇌ methanol + hydrogen peroxide  (intracellular)
   Genes: SLUG_15650

5. Cystathionine L-homocysteine-lyase (deaminating), EC 4.4.1.8
   H2O + cystathionine ⇌ homocysteine zwitterion + NH4(+) + pyruvate  (intracellular)
   Genes: SLUG_02260 or SLUG_23970

6. 2-Acetolactate pyruvate-lyase (carboxylating), EC 2.2.1.6
   pyruvate + 2-Hydroxyethyl-ThPP ⇌ H(+) + 2-acetyllactate + Thiamine diphosphate  (intracellular)
   Genes: SLUG_03950 or SLUG_10050 or SLUG_10060

7. pyruvate:NAD+ 2-oxidoreductase (CoA-acetylating), EC 1.2.1.-, 1.2.1.51, 1.2.4.1, 1.8.1.4, 2.3.1.12
   CoA + pyruvate + NAD(+) ⇌ NADH(2-) + CO(2) + acetyl-CoA(4-)  (intracellular)
   Genes: SLUG_01690 or SLUG_02280 or SLUG_02290 or SLUG_02300 or SLUG_02310 or SLUG_13940 or SLUG_17740 or SLUG_17750 or SLUG_17760 or SLUG_17770

8. Acetyl-CoA:carbon-dioxide ligase (ADP-forming), EC 6.4.1.2
   acetyl-CoA(4-) + Carboxybiotin-carboxyl-carrier protein ⇌ malonyl-CoA(5-) + Holo-[carboxylase]  (intracellular)
   Genes: SLUG_12270 or SLUG_12280 or SLUG_13090 or SLUG_13100 or SLUG_13840 or SLUG_13850

9. biotin-carboxyl-carrier-protein:carbon-dioxide ligase (ADP-forming), EC 6.3.4.14
   ATP + bicarbonate + Holo-[carboxylase] ⇌ Carboxybiotin-carboxyl-carrier protein + ADP + phosphate  (intracellular)
   Genes: SLUG_13100 or SLUG_13850 or SLUG_12270 or SLUG_12280 or SLUG_13090 or SLUG_13840

10. 3-methyl-2-oxobutanoate:[dihydrolipoyllysine-residue (2-methylpropanoyl)transferase] lipoyllysine 2-oxidoreductase (decarboxylating, acceptor-2-methylpropanoylating), EC 1.2.4.4
   H(+) + 3-methyl-2-oxobutanoate + Enzyme N6-(lipoyl)lysine ⇌ CO(2) + [Dihydrolipoyllysine-residue (2-methylpropanoyl)transferase] S-(2-methylpropanoyl)dihydrolipoyllysine  (intracellular)
   Genes: SLUG_13950 or SLUG_13960

11. (S)-3-Methyl-2-oxopentanoate:[dihydrolipoyllysine-residue (2-methylpropanoyl)transferase] lipoyllysine 2-oxidoreductase (decarboxylating, acceptor-2-methylpropanoylating), EC 1.2.4.4
   H(+) + (S)-3-methyl-2-oxovalerate + Enzyme N6-(lipoyl)lysine ⇌ CO(2) + [Dihydrolipoyllysine-residue (2-methylpropanoyl)transferase] S-(2-methylbutanoyl)dihydrolipoyllysine  (intracellular)
   Genes: SLUG_13950 or SLUG_13960

12. 4-methyl-2-oxopentanoate:[dihydrolipoyllysine-residue (2-methylpropanoyl)transferase] lipoyllysine 2-oxidoreductase (decarboxylating, acceptor-2-methylpropanoylating), EC 1.2.4.4
   H(+) + 4-methyl-2-oxopentanoate + Enzyme N6-(lipoyl)lysine ⇌ CO(2) + [Dihydrolipoyllysine-residue (2-methylpropanoyl)transferase] S-(3-methylbutanoyl)dihydrolipoyllysine  (intracellular)
   Genes: SLUG_13950 or SLUG_13960

13. 2-Oxoglutarate dehydrogenase complex, EC 1.2.1.52, 1.2.4.2, 1.8.1.4, 2.3.1.61
   CoA + 2-oxoglutarate + NAD(+) ⇌ NADH(2-) + CO(2) + succinyl-CoA(5-)  (intracellular)
   Genes: SLUG_02280 or SLUG_13940 or SLUG_15030 or SLUG_15040 or SLUG_16060 or SLUG_16070 or SLUG_17740

14. 2-oxoglutarate:[dihydrolipoyllysine-residue succinyltransferase]-lipoyllysine 2-oxidoreductase (decarboxylating, acceptor-succinylating), EC 1.2.4.2
   2 H(+) + 2-oxoglutarate + Enzyme N6-(lipoyl)lysine ⇌ CO(2) + [Dihydrolipoyllysine-residue succinyltransferase] S-succinyldihydrolipoyllysine  (intracellular)
   Genes: SLUG_02280 or SLUG_13940 or SLUG_15030 or SLUG_15040 or SLUG_16060 or SLUG_16070 or SLUG_17740

15. R09094
   H(+) + formate ⇌ CO(2) + H2  (intracellular)
   Genes: SLUG_07190 or SLUG_21640

16. RXN-13158.c, EC 1.1.1.85
   NAD(+) + (2R,3S)-3-isopropylmalate(2-) ⇌ NADH(2-) + CO(2) + 4-methyl-2-oxopentanoate  (intracellular)
   Genes: SLUG_10020

17. citrate hydroxymutase, EC 4.2.1.3
   isocitrate(3-) ⇌ citrate  (intracellular)
   Genes: SLUG_15490

18. 3-isopropylmalate dehydratase, EC 4.2.1.33
   (2S)-2-isopropylmalate(2-) ⇌ (2R,3S)-3-isopropylmalate(2-)  (intracellular)
   Genes: SLUG_10010 or SLUG_10000

19. BIOMASS_REACTION
   glycine + L-tyrosine zwitterion + L-aspartate(1-) + L-lysinium(1+) + L-threonine zwitterion + L-isoleucine zwitterion + L-leucine zwitterion + L-valine zwitterion + L-argininium(1+) + L-asparagine zwitterion + glutamate(1-) + L-glutamine zwitterion + L-proline + L-histidine zwitterion + L-alanine zwitterion + L-serine + L-cysteine zwitterion + L-methionine zwitterion + L-phenylalanine + L-tryptophan zwitterion + AMP + GMP(3-) + CMP + UMP(2-) + dAMP + dGMP(2-) + dCMP(2-) + dTMP + glycogen + ATP → ADP + phosphate + biomass  (biomass)

20. R07465
   2-iminoacetate + C15815 + L-tyrosine zwitterion ⇌ 4-methyl-5-(2-phosphonatooxyethyl)thiazole(2-)  (intracellular)
   Genes: SLUG_04930

21. R07464
   4-methyl-5-(2-phosphonatooxyethyl)thiazole(2-) ⇌ C15815 + 1-deoxy-D-xylulose 5-phosphate(2-) + L-tyrosine zwitterion  (intracellular)
   Genes: SLUG_04930